One subsystem of AGORA2 Escherichia coli P0299438 3, a genome-scale metabolic model of Escherichia coli P0299438 3, version 2.01: 11 reactions and 19 genes.

1. glutamate racemase, EC 5.1.1.3
   D-Glutamate <=> L-glutamate  (cytosol)
   Genes: 1116038.3.4393.peg

2. 4-aminobutyrate transaminase, EC 2.6.1.19
   4-Aminobutanoate + 2-Oxoglutarate <=> L-glutamate + Succinic semialdehyde  (cytosol)
   Genes: ECP02994383_RS14960 or ECP02994383_RS07250

3. L-Alanine Transaminase, EC 2.6.1.2
   2-Oxoglutarate + L-alanine <=> L-glutamate + Pyruvate  (cytosol)
   Genes: 1116038.3.2532.peg

4. Glutamine Synthetase, EC 6.3.1.2
   ATP + L-glutamate + Ammonium => ADP + L-glutamine + H+ + phosphate  (cytosol)
   Genes: 1116038.3.4236_18.peg

5. glutaminase, EC 1.4.1.13, 1.4.7.1, 3.5.1.2, 3.5.1.38, 4.3.3.6, 6.3.4.2, 6.3.5.2, 6.3.5.4, 6.3.5.5
   L-glutamine + H2O => L-glutamate + Ammonium  (cytosol)
   Genes: 1116038.3.1594.peg or 1116038.3.504.peg

6. Glutamate Decarboxylase, EC 4.1.1.15
   L-glutamate + H+ => 4-Aminobutanoate + CO2  (cytosol)
   Genes: ECP02994383_RS08145 or ECP02994383_RS19675

7. glutamate dehydrogenase (NADP), EC 1.4.1.4
   L-glutamate + H2O + NADP+ <=> 2-Oxoglutarate + H+ + NADPH + Ammonium  (cytosol)
   Genes: 1116038.3.1813_8.peg

8. L-Glutamate:NADP+ oxidoreductase (transaminating), EC 1.4.1.13
   2 L-glutamate + NADP+ <=> 2-Oxoglutarate + L-glutamine + H+ + NADPH  (cytosol)
   Genes: (ECP02994383_RS16855 or ECP02994383_RS18420) and (ECP02994383_RS14845 or ECP02994383_RS18425)

9. glutamate synthase (NADH2), EC 1.4.1.13
   2-Oxoglutarate + L-glutamine + H+ + NADH => 2 L-glutamate + NAD+  (cytosol)
   Genes: 1116038.3.2725_2.peg or 1116038.3.3159_2.peg or 1116038.3.3600_1.peg or 1116038.3.3601_2.peg

10. 1-pyrroline-5-carboxylate dehydrogenase, EC 1.5.1.12
   1-Pyrroline-5-carboxylate + 2 H2O + NAD+ => L-glutamate + H+ + NADH  (cytosol)
   Genes: ECP02994383_RS05470

11. 1-pyrroline-5-carboxylate dehydrogenase, EC 1.5.1.12
   L-Glutamate 5-semialdehyde + H2O + NAD+ => L-glutamate + 2 H+ + NADH  (cytosol)
   Genes: ECP02994383_RS05470

Subsystem: Glutamate metabolism